One subsystem of AGORA2 Campylobacter coli 80352, a genome-scale metabolic model of Campylobacter coli 80352, version 2.01: 4 reactions and 3 genes.

1. biuret amidohydrolase
   Biuret + H2O <=> Allophanate + Ammonium  (cytosol)
   Genes: def [WP_002778535.1] or CCO14_RS08075

2. Biuret amidohydrolase
   Biuret + H2O + H+ <=> CO2 + Ammonium + Urea  (cytosol)
   Genes: CCO14_RS08075 or def [WP_002778535.1]

3. 4-(Ethylamino)-2-hydroxy-6-(isopropylamino)-1,3,5-triazine ethylaminohydrolase
   H2O + H+ + Hydroxyatrazine <=> Ethylamine + N-Isopropylammelide  (cytosol)
   Genes: FOC43_RS01295 [WP_002789861.1]

4. 4-(Ethylamino)-2-hydroxy-6-(isopropylamino)-1,3,5-triazine ethylaminohydrolase
   2-Chloro-4-hydroxy-6-amino-1,3,5-triazine + H2O <=> Hydrochloric Acid + Ammelide  (cytosol)
   Genes: FOC43_RS01295 [WP_002789861.1]

Genes: def, CCO14_RS08075, FOC43_RS01295

Subsystem: Atrazine degradation